Galactose metabolism in Mycoplasmoides pneumoniae
Subsystem of 2104.332 (emmamglass/ProbioticsAndWomensHealth), a genome-scale metabolic model of Mycoplasmoides pneumoniae. It holds 6 reactions and 3 genes.
The model file names no subsystems; reactions are grouped by the subsystem or pathway that their identifiers have in BiGG, VMH, KEGG or MetaCyc, so a group may be only a fragment of its pathway.
The model names genes by KEGG entries, such as mpn:MPN257. These are probably homologs, not this organism's own genes.

1. 4-epimerase, EC 5.1.3.2
   UDP-glucose <-> UDP-galactose  (cytosol)
   Genes: mpn:MPN257

2. UDP-D-galactopyranose furanomutase, EC 5.4.99.9
   UDP-galactose <-> UDP-D-galacto-1,4-furanose  (cytosol)
   Genes: mpm:MPNA2780

3. CTP:D-Tagatose 6-phosphate 1-phosphotransferase, EC 2.7.1.11
   CTP + D-Tagatose 6-phosphate <-> D-Tagatose 1,6-biphosphate + H+ + CDP  (cytosol)
   Genes: mpn:MPN302

4. ITP:D-Tagatose 6-phosphate 1-phosphotransferase, EC 2.7.1.11
   ITP + D-Tagatose 6-phosphate <-> H+ + IDP + D-Tagatose 1,6-biphosphate  (cytosol)
   Genes: mpn:MPN302

5. UTP:D-Tagatose 6-phosphate 1-phosphotransferase, EC 2.7.1.11
   UTP + D-Tagatose 6-phosphate <-> UDP + H+ + D-Tagatose 1,6-biphosphate  (cytosol)
   Genes: mpn:MPN302

6. ATP:D-tagatose-6-phosphate 1-phosphotransferase, EC 2.7.1.11, 2.7.1.144, 2.7.1.56
   ATP + D-Tagatose 6-phosphate <-> ADP + H+ + D-Tagatose 1,6-biphosphate  (cytosol)
   Genes: mpn:MPN302